One subsystem of Pseudomonas_aeruginosa_BLD18_SEED_model (liaochen1988/Source_code_for_Pseudomonas_Metabolomics_Paper), a genome-scale metabolic model of Pseudomonas aeruginosa: 10 reactions and 7 genes.
The model file names no subsystems; reactions are grouped by the subsystem or pathway that their identifiers have in BiGG, VMH, KEGG or MetaCyc, so a group may be only a fragment of its pathway.

1. 5-methyltetrahydrofolate:NADP+ oxidoreductase, EC 1.5.1.20
   NADP + 5-Methyltetrahydrofolate ⇌ NADPH + H+ + 5-10-Methylenetetrahydrofolate  (cytosol_0)
   Genes: fig|287.6643.peg.495

2. 5,10-methylenetetrahydrofolate:NADP+ oxidoreductase, EC 1.5.1.5
   NADP + 5-10-Methylenetetrahydrofolate ⇌ NADPH + 5-10-Methenyltetrahydrofolate  (cytosol_0)
   Genes: fig|287.6643.peg.3935 and fig|287.6643.peg.3935

3. 5,10-Methenyltetrahydrofolate 5-hydrolase(decyclizing), EC 3.5.4.9
   H2O + 5-10-Methenyltetrahydrofolate ⇌ H+ + 10-Formyltetrahydrofolate  (cytosol_0)
   Genes: fig|287.6643.peg.3935 and fig|287.6643.peg.3935

4. rxn03005, EC 2.1.2.2
   2 H+ + Tetrahydrofolate + N-Formyl-GAR ⇌ H2O + 5-10-Methenyltetrahydrofolate + GAR  (cytosol_0)
   Genes: fig|287.6643.peg.4830

5. S Aminomethyldihydrolipoylprotein 6S tetrahydrofolate aminomethyltransferase ammonia forming, EC 2.1.2.10
   H2O + 5-10-Methenyltetrahydrofolate ⇌ H+ + 5-Formyltetrahydrofolate  (cytosol_0)
   Genes: fig|287.6643.peg.4830

6. 5-Formyltetrahydrofolate:L-glutamate N-formiminotransferase, EC 2.1.2.5
   L-Glutamate + 5-Formyltetrahydrofolate ⇌ H+ + Tetrahydrofolate + N-Formyl-L-glutamate  (cytosol_0)
   Genes: fig|287.6643.peg.18

7. 5,6,7,8-Tetrahydrofolate:NADP+ oxidoreductase, EC 1.5.1.3
   NADP + Tetrahydrofolate ⇌ NADPH + H+ + Dihydrofolate  (cytosol_0)
   Genes: fig|287.6643.peg.1660 or fig|287.6643.peg.412

8. Dihydrofolate:NADP+ oxidoreductase, EC 1.5.1.3
   NADP + Dihydrofolate ⇌ NADPH + H+ + Folate  (cytosol_0)
   Genes: fig|287.6643.peg.1660 or fig|287.6643.peg.412

9. 5-Formyltetrahydrofolate cyclo-ligase (ADP-forming), EC 6.3.3.2
   ATP + 5-Formyltetrahydrofolate → ADP + Phosphate + 5-10-Methenyltetrahydrofolate  (cytosol_0)
   Genes: fig|287.6643.peg.6235

10. 5-methyltetrahydrofolate:NAD+ oxidoreductase, EC 1.5.1.20
   NAD + 5-Methyltetrahydrofolate ⇌ NADH + H+ + 5-10-Methylenetetrahydrofolate  (cytosol_0)
   Genes: fig|287.6643.peg.495

Subsystem: One carbon pool by folate